One subsystem of 2702.103 (emmamglass/bacterialvaginosis_interactions), a genome-scale metabolic model of Gardnerella vaginalis: 5 reactions and 6 genes.
The model file names no subsystems; reactions are grouped by the subsystem or pathway that their identifiers have in BiGG, VMH, KEGG or MetaCyc, so a group may be only a fragment of its pathway.
The model names genes by KEGG entries, such as gvh:HMPREF9231_0845. These are probably homologs, not this organism's own genes.

- 2-Hydroxybutyrate + NAD <-> 2-Oxobutyrate + NADH + H+ in the cytosol. 2-Hydroxybutyrate:NAD+ oxidoreductase (EC 1.1.1.27), encoded by gvh:HMPREF9231_0845 or gvg:HMPREF0421_20527.
- CoA + 2-Oxobutyrate <-> Propionyl-CoA + Formate in the cytosol. 2-Oxobutanoate formate lyase (EC 2.3.1.-, 2.3.1.54), encoded by gvg:HMPREF0421_20633.
- Phosphate + Propionyl-CoA <-> CoA + Propionyl phosphate in the cytosol. PTAALT-RXN (EC 2.3.1.-, 2.3.1.222, 2.3.1.8), encoded by gvh:HMPREF9231_0975.
- Propionate + ATP <-> Propionyl phosphate + ADP in the cytosol. ATP:propanoate phosphotransferase (EC 2.7.2.1, 2.7.2.15), encoded by gvh:HMPREF9231_0976.
- 1,2-Propanediol + NAD <-> L-Lactaldehyde + NADH + H+ in the cytosol. Propane-1,2-diol:NAD+ oxidoreductase (EC 1.1.1.77), encoded by gvh:HMPREF9231_0868.

Subsystem: Propanoate metabolism